One subsystem of output_orthofinder_from_IAI1 (PaulineGHG/aucomana), a genome-scale metabolic model of an organism or community that the file does not name: 7 reactions and 13 genes.

1. fumarate hydratase (fumarase C),aerobic Class II
   (S)-malate <-> H2O + fumarate  (cytosol)
   Genes: (SF1635) or (SF4101) or (SF1634)

2. fumarate reductase (anaerobic)
   an electron-transfer quinone + succinate <-> an electron-transfer quinol + fumarate  (cytosol)
   Genes: (SF4311) or (SF4312) or (SF0573) or (SF0574)

3. malate dehydrogenase, NAD(P)-binding
   (S)-malate + NAD+ <-> oxaloacetate + NADH + H+  (cytosol)
   Genes: (SF3276) or (SF1746)

4. 2-methylcitrate synthase
   acetyl-CoA + H2O + oxaloacetate -> citrate + coenzyme A + H+  (cytosol)
   Genes: SF0577

5. aconitate hydratase 1
   citrate <-> cis-aconitate + H2O  (cytosol)
   Genes: (SF1280) or (SF0115)

6. cis-aconitate hydratase
   cis-aconitate + H2O <-> D-threo-isocitrate  (cytosol)
   Genes: (SF1280) or (SF0115)

7. isocitrate dehydrogenase, specific for NADP+; e14 prophage
   D-threo-isocitrate + NADP+ <-> 2-oxoglutarate + CO2 + NADPH  (cytosol)
   Genes: SF1155

Subsystem: TCA cycle IV (2-oxoglutarate decarboxylase)